Valine, leucine and isoleucine degradation in an organism or community that the file does not name
Subsystem of SRR9220113.asm1 (Gibbons-Lab/2021_microbiome_course_data), a genome-scale metabolic model of an organism or community that the file does not name. It holds 12 reactions and 17 genes.
The model file names no subsystems; reactions are grouped by the subsystem or pathway that their identifiers have in BiGG, VMH, KEGG or MetaCyc, so a group may be only a fragment of its pathway.

- 3-Methylbut-2-enoyl-CoA + ATP + Bicarbonate => 3-Methylglutaconyl-CoA + ADP + H+ + Phosphate in the cytosol. Methylcrotonoyl-CoA carboxylase (EC 6.4.1.4), encoded by k141_158_19.
- 3-Methylglutaconyl-CoA + H2O <=> Hydroxymethylglutaryl CoA in the cytosol. Methylglutaconyl-CoA hydratase (EC 4.2.1.18), encoded by k141_139_5 or k141_144_78.
- 3-Methylbut-2-enoyl-CoA + ATP + Bicarbonate => 3-Methylglutaconyl-CoA + ADP + Phosphate + H+ in the cytosol. MCTC_1, encoded by k141_100_61.
- 4-Methyl-2-oxopentanoate + CoA + NAD+ <=> CO2 + Isovaleryl-CoA + NADH in the cytosol. 2-oxoisovalerate dehydrogenase (acylating; 4-methyl-2-oxopentaoate) (EC 1.2.1.25), encoded by (k141_261_3 and k141_289_22) or (k141_261_3 and k141_98_8) or (k141_289_21 and k141_289_22).
- 3-Methyl-2-oxobutanoate + CoA + NAD+ => CO2 + Isobutyryl-CoA + NADH in the cytosol. 2-oxoisovalerate dehydrogenase (acylating; 3-methyl-2-oxobutanoate) (EC 1.2.1.25), encoded by (k141_261_3 and k141_289_22) or (k141_261_3 and k141_98_8) or (k141_289_21 and k141_289_22).
- FAD + Isobutyryl-CoA <=> 2-Methylprop-2-enoyl-CoA + FADH2 in the cytosol. R02661, encoded by k141_294_1.
- 2-Methylprop-2-enoyl-CoA + H2O => (S)-3-Hydroxyisobutyryl-CoA in the cytosol. 3-hydroxyacyl-CoA dehydratase (3-hydroxyisobutyryl-CoA) (mitochondria) (EC 4.2.1.17), encoded by k141_139_5 or k141_144_78 or k141_344_75.
- (S)-3-Methyl-2-oxopentanoate + CoA + NAD+ => 2-Methylbutanoyl-CoA + CO2 + NADH in the cytosol. 2-oxoisovalerate dehydrogenase (acylating; 3-methyl-2-oxopentanoate) (EC 1.2.1.25), encoded by (k141_261_3 and k141_289_22) or (k141_261_3 and k141_98_8) or (k141_289_21 and k141_289_22).
- 2-Methylbutanoyl-CoA + FAD => Trans-2-Methylbut-2-enoyl-CoA + FADH2 in the cytosol. 2-oxoisovalerate dehydrogenase (acylating; 3-methyl-2-oxopentanoate) (EC 1.3.99.3), encoded by k141_294_1.
- Trans-2-Methylbut-2-enoyl-CoA + H2O => (S)-3-Hydroxy-2-methylbutyryl-CoA in the cytosol. 2 Methylprop 2 enoyl CoA  2 Methylbut 2 enoyl CoA (EC 4.2.1.17), encoded by k141_139_5 or k141_144_78 or k141_28_6 or k141_344_75.
- (S)-3-Hydroxy-2-methylbutyryl-CoA + NAD+ <=> 2-Methyl-3-acetoacetyl-CoA + H+ + NADH in the cytosol. 3 hydroxyacyl CoA dehydrogenase  2 Methylacetoacetyl CoA (EC 1.1.1.178, 1.1.1.35), encoded by k141_100_91 or k141_287_51 or k141_46_1.
- 2-Methyl-3-acetoacetyl-CoA + CoA => Acetyl-CoA + Propanoyl-CoA in the cytosol. 2-Methylacetyl-CoA thiolase (EC 2.3.1.16, 2.3.1.9), encoded by k141_100_90 or k141_144_158 or k141_144_34.